One subsystem of faecalibacterium_taiwanense (brovolia/bacmodel), a genome-scale metabolic model of Faecalibacterium taiwanense: 3 reactions and 4 genes.

1. 1-Deoxy-D-xylulose-5-phosphate pyruvate-lyase (carboxylating), EC 2.2.1.7
   H+ + Pyruvate + Glyceraldehyde3-phosphate -> CO2 + 1-deoxy-D-xylulose5-phosphate  (cytosol)
   Genes: scaffold3_size318724_232
   KEGG R05636; MetaNetX MNXR97831

2. RXN-9787, EC 2.8.1.7
   L-Cysteine + a [ThiI sulfur-carrier protein]-L-cysteine -> L-Alanine + a ThiI persulfide  (cytosol)
   Genes: scaffold1_size448814_252 or scaffold2_size492260_341 or scaffold5_size311984_100

3. RXN-9788, EC 2.8.1.7
   2 Reducedferredoxin + a ThiI persulfide + Adenylated-ThiS-Proteins -> AMP + 2 Oxidizedferredoxin + a [ThiI sulfur-carrier protein]-L-cysteine + C-terminal Gly-NH-CH(2)-C(O)SH residue  (cytosol)
   Genes: scaffold1_size448814_252 or scaffold2_size492260_341 or scaffold5_size311984_100

Subsystem: THIAZOLE-SYN-GS1